Glycerophospholipid metabolism in an organism or community that the file does not name
Subsystem of Cupriavidus_0 (cgj-tang/MAMBO_MCMC_run), a genome-scale metabolic model of an organism or community that the file does not name. It holds 6 reactions and 6 genes.
The model file names no subsystems; reactions are grouped by the subsystem or pathway that their identifiers have in BiGG, VMH, KEGG or MetaCyc, so a group may be only a fragment of its pathway.

- H2O + Glycerophosphoethanolamine -> Glycerol-3-phosphate + Aminoethanol in the cytosol_0. sn-Glycero-3-phosphoethanolamine glycerophosphohydrolase (EC 3.1.4.2, 3.1.4.46), encoded by (kb|g.551.peg.1111) or (kb|g.551.peg.551).
- FAD + Glycerol-3-phosphate <-> Glycerone-phosphate + FADH2 in the cytosol_0. sn-Glycerol-3-phosphate:(acceptor) 2-oxidoreductase (EC 1.1.5.3, 1.1.99.5), encoded by kb|g.551.peg.2866.
- NADP + Glycerol-3-phosphate <-> NADPH + H+ + Glycerone-phosphate in the cytosol_0. sn-Glycerol-3-phosphate:NADP+ 2-oxidoreductase (EC 1.1.1.94), encoded by kb|g.551.peg.6406.
- NAD + Glycerol-3-phosphate <-> NADH + H+ + Glycerone-phosphate in the cytosol_0. sn-Glycerol-3-phosphate:NAD+ 2-oxidoreductase (EC 1.1.1.8, 1.1.1.94), encoded by kb|g.551.peg.6406.
- Aminoethanol -> NH3 + Acetaldehyde in the cytosol_0. Ethanolamine ammonia-lyase (EC 4.3.1.7), encoded by (kb|g.551.peg.5588) or (kb|g.551.peg.5923).
- H2O + Glycerophosphocholine -> Glycerol-3-phosphate + Choline in the cytosol_0. sn-Glycero-3-phosphocholine glycerophosphohydrolase (EC 3.1.4.2, 3.1.4.46), encoded by (kb|g.551.peg.1111) or (kb|g.551.peg.551).